NAD metabolism in Comamonas testosteroni NBRC 100989
Subsystem of AGORA2 Comamonas testosteroni NBRC 100989, a genome-scale metabolic model of Comamonas testosteroni NBRC 100989, version 2.01. It holds 16 reactions and 18 genes.

1. L-aspartate oxidase (ASPO1), EC 1.4.3.16
   L-aspartate + H2O + O2 -> Hydrogen peroxide + Ammonium + Oxaloacetate  (cytosol)
   Genes: COMTE_RS17020

2. L-aspartate oxidase (ASPO5), EC 1.4.3.16
   L-aspartate + Fumarate -> H+ + Iminoaspartate + Succinate  (cytosol)

3. quinolinate synthase (QULNS), EC 4.1.99.-
   Dihydroxyacetone phosphate + Iminoaspartate -> 2 H2O + phosphate + quinolinate(2-)  (cytosol)
   Genes: 1111078.3.3294.peg

4. Nicotinate-Nucleotide Diphosphorylase (Carboxylating) (NNDPR), EC 2.4.2.19
   2 H+ + 5-Phospho-alpha-D-ribose 1-diphosphate + quinolinate(2-) -> CO2 + Nicotinate D-ribonucleotide + Diphosphate  (cytosol)
   Genes: 1111078.3.1608.peg

5. Nicotinate-Nucleotide Adenylyltransferase (NNATr), EC 2.7.7.1, 2.7.7.18
   ATP + H+ + Nicotinate D-ribonucleotide -> Deamino-NAD+ + Diphosphate  (cytosol)

6. NAD synthase (nh3) (NADS1), EC 6.3.1.5, 6.3.5.1
   ATP + Deamino-NAD+ + Ammonium -> AMP + H+ + NAD+ + Diphosphate  (cytosol)
   Genes: 1111078.3.1642.peg or 1111078.3.2949.peg

7. NAD Synthase (Glutamine-Hydrolysing) (NADS2), EC 6.3.5.1
   ATP + Deamino-NAD+ + L-glutamine + H2O -> AMP + L-glutamate + H+ + NAD+ + Diphosphate  (cytosol)
   Genes: COMTE_RS15240 or COMTE_RS08740

8. Nicotinate-nucleotide dimethylbenzimidazole phosphoribosyltransferase (NNDMBRT), EC 2.4.2.21
   5,6-Dimethylbenzimidazole + Nicotinate D-ribonucleotide -> N1-(5-Phospho-alpha-D-ribosyl)-5,6-dimethylbenzimidazole + H+ + Nicotinate  (cytosol)
   Genes: COMTE_RS15010

9. NAPRTase (NAPRT), EC 2.4.2.11
   H+ + Nicotinate + 5-Phospho-alpha-D-ribose 1-diphosphate -> Nicotinate D-ribonucleotide + Diphosphate  (cytosol)
   Genes: COMTE_RS08745 or COMTE_RS14805

10. Nicotinate D-Ribonucleotide Phosphohydrolase (NT5C), EC 3.1.3.-, 3.1.3.5
   H2O + Nicotinate D-ribonucleotide -> Nicotinate D-ribonucleoside + phosphate  (cytosol)
   Genes: COMTE_RS11610 or COMTE_RS06335

11. L-aspartate oxidase (ASPO6), EC 1.4.3.16
   L-aspartate + O2 -> Hydrogen peroxide + H+ + Iminoaspartate  (cytosol)
   Genes: 1111078.3.3295.peg

12. NAD Kinase (NADK), EC 2.7.1.23
   ATP + NAD+ -> ADP + H+ + NADP+  (cytosol)
   Genes: COMTE_RS13065

13. NAD kinase (dTTP) (NADK2), EC 2.7.1.23
   dTTP + NAD+ -> dTDP + H+ + NADP+  (cytosol)
   Genes: COMTE_RS13065

14. nicotinamide-nucleotide adenylyltransferase (NMNAT), EC 2.7.7.1, 2.7.7.18
   ATP + H+ + NMN -> NAD+ + Diphosphate  (cytosol)
   Genes: COMTE_RS08735

15. nicotinamidase (NNAM), EC 3.5.1.19
   H2O + Nicotinamide -> Nicotinate + Ammonium  (cytosol)
   Genes: COMTE_RS08750

16. NAD(P) transhydrogenase (B-specific) (THD1), EC 1.6.1.1
   NAD+ + NADPH <-> NADH + NADP+  (cytosol)
   Genes: COMTE_RS07580 or COMTE_RS02125

Genes: COMTE_RS17020, 1111078.3.3295.peg, COMTE_RS13065, 1111078.3.1642.peg, 1111078.3.2949.peg, COMTE_RS15240, COMTE_RS08740, COMTE_RS08745, COMTE_RS14805, COMTE_RS08735, COMTE_RS08750, COMTE_RS15010, 1111078.3.1608.peg, COMTE_RS11610, COMTE_RS06335, 1111078.3.3294.peg, COMTE_RS07580, COMTE_RS02125